# Cardiolipin Biosynthesis CL(18:4(6Z,9Z,12Z,15Z)/18:2(9Z,12Z)/18:4(6Z,9Z,12Z,15Z)/18:1(9Z)) (SMP0219914)

Organism: Homo sapiens
Category: Metabolite Pathway / Metabolic

## Description
Cardiolipin (CL) is an important component of the inner mitochondrial membrane where it constitutes about 20% of the total lipid composition. It is essential for the optimal function of numerous enzymes that are involved in mitochondrial energy metabolism (Wikipedia). Cardiolipin biosynthesis occurs mainly in the mitochondria, but there also exists an alternative synthesis route for CDP-diacylglycerol that takes place in the endoplasmic reticulum. This second route may supplement this pathway. All membrane-localized enzymes are coloured dark green in the image. First, dihydroxyacetone phosphate (or glycerone phosphate) from glycolysis is used by the cytosolic enzyme glycerol-3-phosphate dehydrogenase [NAD(+)] to synthesize sn-glycerol 3-phosphate. Second, the mitochondrial outer membrane enzyme glycerol-3-phosphate acyltransferase esterifies an acyl-group to the sn-1 position of sn-glycerol 3-phosphate to form 1-acyl-sn-glycerol 3-phosphate (lysophosphatidic acid or LPA). Third, the enzyme 1-acyl-sn-glycerol-3-phosphate acyltransferase converts LPA into phosphatidic acid (PA or 1,2-diacyl-sn-glycerol 3-phosphate) by esterifying an acyl-group to the sn-2 position of the glycerol backbone. PA is then transferred to the inner mitochondrial membrane to continue cardiolipin synthesis. Fourth, magnesium-dependent phosphatidate cytidylyltransferase catalyzes the conversion of PA into CDP-diacylglycerol. Fifth, CDP-diacylglycerol--glycerol-3-phosphate 3-phosphatidyltransferase synthesizes phosphatidylglycerophosphate (PGP). Sixth, phosphatidylglycerophosphatase and protein-tyrosine phosphatase dephosphorylates PGP to form phosphatidylglycerol (PG). Last, cardiolipin synthase catalyzes the synthesis of cardiolipin by transferring a phosphatidyl group from a second CDP-diacylglycerol to PG. It requires a divalent metal cation cofactor.

## Reactions among these elements
1. Dihydroxyacetone phosphate + NADH => Glycerol 3-phosphate + NAD; enzyme: Glycerol-3-phosphate dehydrogenase [NAD(+)], cytoplasmic (GPD1)
2. Stearidonoyl-CoA + Glycerol 3-phosphate => Coenzyme A + LysoPA(18:4(6Z,9Z,12Z,15Z)/0:0); enzyme: Glycerol-3-phosphate acyltransferase (GPAM)

## Proteins
Glycerol-3-phosphate dehydrogenase [NAD(+)], cytoplasmic (GPD1, P21695); 1-Acyl-sn-glycerol-3-phosphate acyltransferase epsilon (AGPAT5, Q9NUQ2); Phosphatidate cytidylyltransferase 2 (CDS2, O95674); CDP-diacylglycerol--glycerol-3-phosphate 3-phosphatidyltransferase, mitochondrial (PGS1, Q32NB8); Phosphatidylglycerophosphatase and protein-tyrosine phosphatase 1 (PTPMT1, Q8WUK0); Cardiolipin synthase (CRLS1, Q9UJA2); Glycerol-3-phosphate acyltransferase

## Genes in the diagram
GPAM

## Metabolites
Coenzyme A; Cytidine monophosphate; Cytidine triphosphate; Dihydroxyacetone phosphate; Glycerol 3-phosphate; Hydrogen Ion; Linoleoyl-CoA; LysoPA(18:4(6Z,9Z,12Z,15Z)/0:0); NAD; NADH; PA(18:4(6Z,9Z,12Z,15Z)/18:2(9Z,12Z)); PG(16:0/16:0); Phosphate; Pyrophosphate; Stearidonoyl-CoA; Water

## References
PMID 16678169, PMID 21173190, PMID 22409430, PMID 18238778, PMID 16460752, PMID 24549054, PMID 7772607, PMID 14702039, PMID 17974005